Nucleotide sugar metabolism in Cutibacterium acnes HL110PA4
Subsystem of AGORA2 Cutibacterium acnes HL110PA4, a genome-scale metabolic model of Cutibacterium acnes HL110PA4, version 2.01. It holds 3 reactions and 5 genes.

1. CDP-3,6-dideoxy-D-glucose 2-epimerase
   CDP-3,6-dideoxy-D-glucose <=> CDP-3,6-dideoxy-D-mannose  (cytosol)
   Genes: HMPREF9578_RS04960

2. Glucose-1-Phosphate Thymidylyltransferase, EC 2.7.7.24
   dTTP + D-Glucose 1-phosphate + H+ => dTDP-glucose(2-) + Diphosphate  (cytosol)
   Genes: HMPREF9578_RS06030 or WP_002520856.1
   MetaNetX MNXR69063

3. ATP:D-ribose-5-phosphate 1-phosphotransferase
   ATP + alpha-D-Ribose 5-phosphate <=> ADP + H+ + D-Ribose 1,5-bisphosphate  (cytosol)
   Genes: HMPREF9578_RS07855 or WP_002533077.1

Genes: HMPREF9578_RS04960, HMPREF9578_RS06030, WP_002520856.1, HMPREF9578_RS07855, WP_002533077.1